2014_10_29_dead (marichards/methanococcus), a genome-scale metabolic model of an organism or community that the file does not name: subsystems with one or two reactions
The model file names no subsystems; reactions are grouped by the subsystem or pathway that their identifiers have in BiGG, VMH, KEGG or MetaCyc, so a group may be only a fragment of its pathway.

1. L-Alanine racemase, EC 5.1.1.1
   L-Alanine <=> D-Alanine  (cytosol)
   Genes: mmp1512
2. D-AlanineD-Alanine ligase (ADP-forming), EC 6.3.2.4
   ATP + 2 D-Alanine => H + Phosphate + ADP + Ala-Ala  (cytosol)
Subsystem: D-Alanine metabolism

1. rxn05144
   L-Glutamine + Glyceraldehyde3-phosphate + D-Ribulose5-phosphate => 2 H + 3 H2O + Phosphate + L-Glutamate + Pyridoxal_phosphate  (cytosol)
   Genes: mmp0103 or mmp1656
Subsystem: Vitamin B6 metabolism

1. Formate F420 oxidoreductase, EC 1.2.1.2
   Formate + NAD => CO2 + NADH  (cytosol)
   Genes: (mmp0138 and mmp0139) or (mmp1297 and mmp1298)
Subsystem: Glyoxylate and dicarboxylate metabolism

1. D-Fructose 6-phosphate:D-glyceraldehyde-3-phosphate glycolaldehyde, EC 2.2.1.1
   D-fructose-6-phosphate + Glyceraldehyde3-phosphate <=> D-Xylulose5-phosphate + D-Erythrose4-phosphate  (cytosol)
   Genes: mmp1113 or mmp1115
Subsystem: Carbon fixation in photosynthetic organisms

1. glycinamide ribonucleotide transformylase, EC 2.1.2.-
   Formate + ATP + GAR => H + Phosphate + ADP + N-Formyl-GAR  (cytosol)
   Genes: mmp0123
Subsystem: superpathway of purine nucleotides de novo biosynthesis II

1. fatty-acid--CoA ligase (tetradecanoate), EC 6.2.1.3
   H + CoA + ATP + Myristic_acid => PPi + AMP + Myristoyl-CoA  (cytosol)
   Genes: mmp0566
Subsystem: long-chain fatty acid activation

1. dihydoorotic acid dehydrogenase (quinone8), EC 1.3.3.1
   Ubiquinone-8 + S-Dihydroorotate => Ubiquinol-8 + Orotate  (cytosol)
   Genes: mmp0439 and mmp0919
Subsystem: superpathway of histidine, purine, and pyrimidine biosynthesis

1. (S)-3-Hydroxy-3-methylglutaryl-CoA acetoacetyl-CoA-lyase, EC 2.3.3.10, 4.1.3.5
   Acetyl-CoA + H2O + Acetoacetyl-CoA => H + CoA + HMG-CoA  (cytosol)
   Genes: mmp1211
Subsystem: Synthesis and degradation of ketone bodies

1. UTP:alpha-D-glucose-1-phosphate uridylyltransferase, EC 2.7.7.9
   UTP + Glucose-1-phosphate <=> PPi + UDP-glucose  (cytosol)
   Genes: mmp1091
Subsystem: Pentose and glucuronate interconversions

1. L-Phenylalanine:2-oxoglutarate aminotransferase, EC 2.6.1.1, 2.6.1.9, 2.6.1.5, 2.6.1.57, 2.6.1.58
   2-Oxoglutarate + L-Phenylalanine <=> L-Glutamate + Phenylpyruvate  (cytosol)
   Genes: mmp1072 or (mmp1216 and mmp1527)
2. acetaldehyde:NAD+ oxidoreductase (CoA-acetylating), EC 1.2.1.10
   CoA + NAD + Acetaldehyde <=> H + Acetyl-CoA + NADH  (cytosol)
   Genes: mmp1423
Subsystem: Phenylalanine metabolism

1. ATP:thiamine phosphotransferase, EC 2.7.1.89
   ATP + Thiamin => ADP + Thiamine_phosphate  (cytosol)
2. ATP:thiamin-phosphate phosphotransferase, EC 2.7.4.16
   ATP + Thiamine_phosphate <=> ADP + TPP  (cytosol)
   Genes: mmp1124
Subsystem: Thiamine metabolism

1. succinate dehydrogenase (irreversible), EC 1.3.99.1
   Succinate + Ubiquinone-8 <=> Fumarate + Ubiquinol-8  (cytosol)
   Genes: (mmp1277 and mmp1067) or mmp1277
Subsystem: aerobic respiration I (cytochrome c)

1. Farnesyl diphosphate:Isopentenyl diphosphate farnesyl transferase, EC 2.5.1.-
   Isopentenyldiphosphate + Farnesyldiphosphate => PPi + trans_trans_cis-Geranylgeranyl_diphosphate  (cytosol)
   Genes: mmp1345
Subsystem: rubber biosynthesis

1. Pyrophosphate phosphohydrolase, EC 3.6.1.1
   H2O + PPi => 2 H + 2 Phosphate  (cytosol)
   Genes: mmp0219
Subsystem: (aminomethyl)phosphonate degradation

1. hydrogen-sulfide:NADP+ oxidoreductase, EC 1.8.1.2, 1.8.2.2
   4 H + Sulfite + 3 NADPH => 3 H2O + 3 NADP + H2S  (cytosol)
   Genes: mmp0078
Subsystem: Sulfur metabolism

1. beta-ketoacyl-ACP synthase (2), EC 2.3.1.180
   CO2 + CoA + Acetoacetyl-ACP => H + Acetyl-CoA + Malonyl-acyl-carrierprotein-  (cytosol)
   Genes: mmp1211
Subsystem: Fatty acid biosynthesis

1. acyl-[acyl-carrier-protein] synthetase  (n-C18:0), EC 6.2.1.20
   H + ATP + Octadecanoate (n-C18:0) + ACP => PPi + AMP + Octadecanoyl-ACP  (cytosol)
Subsystem: heptadecane biosynthesis

1. L-Aspartate-4-semialdehyde hydro-lyase (adding pyruvate and, EC 4.2.1.52
   L-Aspartate4-semialdehyde + Pyruvate => H + 2 H2O + Dihydrodipicolinate  (cytosol)
   Genes: mmp0576
Subsystem: L-lysine biosynthesis I

1. (S)-3-methyl-2-oxopentanoate:NAD+ 2-oxidoreductase, EC 1.2.1.25
   CoA + NAD + 3MOP => CO2 + NADH + 2-Methylbutyryl-CoA  (cytosol)
   Genes: mmp1259
Subsystem: L-isoleucine degradation I

1. 4-Methyl-2-oxopentanoate:NAD+ oxidoreductase, EC 1.2.1.25
   CoA + NAD + 4MOP => CO2 + NADH + Isovaleryl-CoA  (cytosol)
Subsystem: L-leucine degradation I

1. Carbonic acid hydro-lyase, EC 4.2.1.1
   CO2 + H2O => H + H2CO3  (cytosol)
   Genes: mmp1299 or mmp0049
Subsystem: Nitrogen metabolism

1. heptosyltransferase I (LPS core synthesis), EC 2.4.1.-
   ADP-L-glycero-D-manno-heptose + kdo2-lipid_a => ADP + heptosyl-kdo2-lipidA  (cytosol)
2. heptosyltransferase II (LPS core synthesis), EC 2.4.1.-
   ADP-L-glycero-D-manno-heptose + heptosyl-kdo2-lipidA => ADP + heptosyl-heptosyl-kdo2-lipidA  (cytosol)
Subsystem: Lipid A-core biosynthesis (E. coli K-12)

1. 1,4-dihydroxy-2-naphthoate octaprenyltransferase, EC 2.5.1.74
   H + Farnesylfarnesylgeraniol + 1-4-Dihydroxy-2-naphthoate => CO2 + PPi + 2-Demethylmenaquinol_8  (cytosol)
Subsystem: superpathway of chorismate metabolism

1. sn-Glycerol-3-phosphate:NAD+ 2-oxidoreductase, EC 1.1.1.8, 1.1.1.94, 1.1.1.261
   H + NADH + Glycerone-phosphate => NAD + Glycerol-3-phosphate  (cytosol)
Subsystem: Glycerophospholipid metabolism

1. D-Arabinose-5-phosphate ketol-isomerase, EC 5.3.1.13
   D-Ribulose5-phosphate => D-Arabinose5-phosphate  (cytosol)
   Genes: mmp1016
Subsystem: superpathway of (Kdo)2-lipid A biosynthesis

1. ATP:glycerol 3-phosphotransferase, EC 2.7.1.30
   ATP + Glycerol => ADP + Glycerol-3-phosphate  (cytosol)
Subsystem: Glycerolipid metabolism

1. L-Aspartate 1-carboxy-lyase, EC 4.1.1.11, 4.1.1.15
   H + L-Aspartate => CO2 + beta-Alanine  (cytosol)
2. (R)-Pantoate:beta-alanine ligase (AMP-forming), EC 6.3.2.1
   ATP + Pantoate + beta-Alanine => PPi + AMP + PAN  (cytosol)
   Genes: mmp0087
Subsystem: beta-Alanine metabolism

1. ATP:acetate phosphotransferase, EC 2.7.2.1, 2.7.2.15
   ADP + Acetylphosphate => H + Acetate + ATP  (cytosol)
Subsystem: Taurine and hypotaurine metabolism

1. GGTT, EC 2.5.1.81
   Isopentenyldiphosphate + Geranylgeranyl_diphosphate => PPi + All trans Pentaprenyl diphosphate C25H41O7P2  (cytosol)
   Genes: mmp0045
Subsystem: ophiobolin F biosynthesis

1. Malonyl-CoA:pyruvate carboxyltransferase, EC 2.1.3.1
   Acetyl-CoA + Oxaloacetate => Pyruvate + Malonyl-CoA  (cytosol)
Subsystem: Propanoate metabolism

1. Acetyl-CoA:acetyl-CoA C-acetyltransferase, EC 2.3.1.16, 2.3.1.9
   2 Acetyl-CoA => CoA + Acetoacetyl-CoA  (cytosol)
   Genes: mmp1212
Subsystem: Fatty Acid Degradation

1. GramNegativeBiomass auto biomass
   0.246697 L-Arginine + 0.00309647 CoA + 0.127801 L-Methionine + 35.5403 H2O + 0.427934 L-Alanine + 0.211073 L-Threonine + 0.00309647 NADP + 0.00309647 Mg + 0.00309647 Menaquinone_8 + 0.00309647 NAD + 0.00309647 Riboflavin + 40.1102 ATP + 0.200831 L-Aspartate + 0.50987 Glycine + 0.285438 L-Lysine + 0.179456 L-Serine + 0.00309647 Siroheme + 0.00309647 Fe2 + 0.0841036 CTP + 0.135407 GTP + 0.00309647 Putrescine + 0.00309647 Spermidine + 0.219088 L-Glutamate + 0.219088 L-Glutamine + 0.0214393 dATP + 0.0761465 L-Cysteine + 0.0214393 TTP + 0.375389 L-Leucine + 0.00309647 K + 0.00309647 S-Adenosyl-L-methionine + Protein_biosynthesis + 0.0908319 UTP + 0.120677 L-Tyrosine + DNA_replication + 0.00309647 Co2 + 0.200831 L-Asparagine + 0.00309647 FAD + 0.00309647 Ubiquinone-8 + 0.0250106 Bactoprenyl_diphosphate + 0.0472019 L-Tryptophan + 0.0106076 dCTP + 0.00309647 Pyridoxal_phosphate + 0.184355 L-Proline + 0.00309647 TPP + RNA_transcription + 0.241799 L-Isoleucine + 0.154519 L-Phenylalanine + 0.0106076 dGTP + 0.0792636 L-Histidine + 0.00309647 Cl- + 0.352233 L-Valine + 0.00309647 Sulfate + 0.00309647 2-Demethylmenaquinone_8 + 0.00309647 fe3 + 0.0250106 Peptidoglycan_polymer_n_subunits + 0.010648 Isoheptadecanoylcardiolipin_B._subtilis + 0.010648 Stearoylcardiolipin_B._subtilis + 0.010648 Diisoheptadecanoylphosphatidylethanolamine + 0.010648 Diisoheptadecanoylphosphatidylglycerol + 0.00309647 GSH + 0.010648 Dianteisoheptadecanoylphosphatidylethanolamine + 0.00309647 Ca2 + 0.010648 Dianteisoheptadecanoylphosphatidylglycerol + 0.00309647 5-Methyltetrahydrofolate + 0.00309647 Tetrahydrofolate + 0.0250106 core_oligosaccharide_lipid_A + 0.010648 Phosphatidylglycerol_dioctadecanoyl + 0.00309647 Calomide + 0.010648 Anteisoheptadecanoylcardiolipin_B._subtilis + 0.00309647 ACP + 0.010648 phosphatidylethanolamine_dioctadecanoyl + 0.00309647 10-Formyltetrahydrofolate + 0.00309647 Heme => 40 H + 39.9969 Phosphate + 40 ADP + 0.484612 PPi + 0.00309647 Dimethylbenzimidazole + 0.00309647 apo-ACP + Biomass + 0.0250106 Peptidoglycan_polymer_n-1_subunits + 0.00309647 Cobinamide  (cytosol)
Subsystem: Exchange

1. ADP:D-glucose 6-phosphotransferase, EC 2.7.1.147
   ADP + (2R,3S,4R,5R)-2,3,4,5,6-pentahydroxyhexanal <=> D-glucose-6-phosphate + AMP  (cytosol)
   Genes: mmp1296
Subsystem: glycolysis V (Pyrococcus)

1. sulfomethyl thiazolidine synthase
   L-Cysteine + sulfoacetaldehyde <=> H2O + 2-(sulfomethyl)thiazolidine-4-carboxylate  (cytosol)
2. coenzyme M synthase
   H2O + sulfoethylcysteine <=> NH3 + CoM + Pyruvate  (cytosol)
Subsystem: coenzyme M biosynthesis I

1. Formate-hydrogen lyase
   H + Formate => CO2 + H2  (cytosol)
   Genes: mmp1298
Subsystem: mixed acid fermentation

1. ketol-acid reductoisomerase (2-Acetolactate), EC 1.1.1.86
   H + NADPH + 2-Aceto-2-hydroxybutanoate <=> NADP + 2_3-Dihydroxy-3-methylvalerate  (cytosol)
   Genes: mmp0654
Subsystem: superpathway of branched chain amino acid biosynthesis

1. ATP synthase:Sodium utilizing, EC 3.6.1.15, 3.6.1.3, 3.6.1.5
   H [cytosol] + Phosphate [cytosol] + ADP [cytosol] + 4 Na [extracellular space] <=> H2O [cytosol] + ATP [cytosol] + 4 Na [cytosol]
   Genes: mmp1038 and mmp1039 and mmp1040 and mmp1041 and mmp1042 and mmp1043 and mmp1044 and mmp1045 and mmp1046
Subsystem: Transport, extracellular